One subsystem of 61647.65 (emmamglass/ProbioticsAndWomensHealth), a genome-scale metabolic model of Pluralibacter gergoviae: 3 reactions and 17 genes.
The model file names no subsystems; reactions are grouped by the subsystem or pathway that their identifiers have in BiGG, VMH, KEGG or MetaCyc, so a group may be only a fragment of its pathway.
Identifiers like pge:LG71_12110 are KEGG genes, often of other species, which seem to stand in for this genome's matching genes.

reaction | equation | compartment | EC | gene rule | PMID
rxn07573 | 3-Oxostearoyl-CoA + NADPH + H+ <-> 3-Hydroxystearoyl-CoA + NADP | cytosol | 1.1.1.- | pge:LG71_12110 or palh:B1H58_03330 or mphl:MPHLCCUG_04234 or mva:Mvan_4643 or bgp:BGL_1c22080 or coh:EAV92_18340 or dwd:DSCW_59070 or talb:FTW19_20795 or pge:LG71_18925 or pge:LG71_06205 or pib:BBD41_26560 or bpe:BP0772 or lpak:GDS87_19780 or pacr:FXN63_19435 | -
rxn07725 | (6Z,9Z,12Z,15Z,18Z,21Z)-3-Hydroxytetracosahexa-6,9,12,15,18,21- enoyl-CoA <-> (2E,6Z,9Z,12Z,15Z,18Z,21Z)-Tetracosahepta-2,6,9,12,15,18,21-enoyl- CoA + H2O | cytosol | 4.2.1.- | sei:SPC_4090 or pge:LG71_05240 or pge:LG71_11565 | -
rxn07741 | (6Z,9Z,12Z,15Z,18Z)-3-Hydroxytetracosapenta-6,9,12,15,18-enoyl-CoA <-> (2E,6Z,9Z,12Z,15Z,18Z)-Tetracosahexa-2,6,9,12,15,18-enoyl-CoA + H2O | cytosol | 4.2.1.- | sei:SPC_4090 or pge:LG71_05240 or pge:LG71_11565 | -

Genes: pge:LG71_12110, palh:B1H58_03330, mphl:MPHLCCUG_04234, mva:Mvan_4643, bgp:BGL_1c22080, coh:EAV92_18340, dwd:DSCW_59070, talb:FTW19_20795, pge:LG71_18925, pge:LG71_06205, pib:BBD41_26560, bpe:BP0772, lpak:GDS87_19780, pacr:FXN63_19435, sei:SPC_4090, pge:LG71_05240, pge:LG71_11565

Subsystem: Biosynthesis of unsaturated fatty acids